Nicotinate and nicotinamide metabolism in Borrelia bissettii (strain DN127)
Subsystem of Path2Models BMID000000141195, a genome-scale metabolic model of Borrelia bissettii (strain DN127). It holds 8 reactions and 5 genes.
The model assigns no subsystems; reactions are grouped by the KEGG pathway of their KEGG reaction, so a group may be only a fragment of its pathway. Arrows are two-way because the pipeline did not curate directions.

- H2O + nicotinamide <=> NH4(+) + nicotinate in the intracellular. Nicotinamide amidohydrolase (EC 3.5.1.19), encoded by BbiDN127_E0014.
- H(+) + nicotinate + 5-phosphoribosyl diphosphate <=> diphosphate(3-) + nicotinate beta-D-ribonucleotide in the intracellular. Nicotinate D-ribonucleotide:diphosphate phosphoribosyltransferase (EC 2.4.2.11), encoded by BbiDN127_0646.
- H(+) + nicotinate beta-D-ribonucleotide + ATP <=> diphosphate(3-) + deamido-NAD(2-) in the intracellular. ATP:nicotinamide-nucleotide adenylyltransferase (EC 2.7.7.1, 2.7.7.18), encoded by BbiDN127_0797.
- H2O + ATP + deamido-NAD(2-) + L-glutamine zwitterion <=> H(+) + diphosphate(3-) + AMP + NAD(+) + L-glutamate in the intracellular. Deamido-NAD+:L-glutamine amido-ligase (AMP-forming) (EC 6.3.1.5, 6.3.5.1), encoded by BbiDN127_0524.
- H(+) + ATP + beta-nicotinamide D-ribonucleotide <=> diphosphate(3-) + NAD(+) in the intracellular. ATP:nicotinamide-nucleotide adenylyltransferase (EC 2.7.7.1, 2.7.7.18), encoded by BbiDN127_0797.
- H(+) + NADP(+) + ADP <=> ATP + NAD(+) in the intracellular. ATP:NAD+ 2'-phosphotransferase (EC 2.7.1.23), encoded by BbiDN127_0310.
- H(+) + diphosphate(3-) + AMP + NAD(+) <=> NH4(+) + ATP + deamido-NAD(2-) in the intracellular. deamido-NAD+:ammonia ligase (AMP-forming) (EC 6.3.1.5, 6.3.5.1), encoded by BbiDN127_0524.
- NADPH + NAD(+) <=> NADH(2-) + NADP(+) in the intracellular. NADPH:NAD+ oxidoreductase (EC 1.6.1.1, 1.6.1.2), encoded by BbiDN127_0310.

Genes: BbiDN127_0797, BbiDN127_0524, BbiDN127_0646, BbiDN127_E0014, BbiDN127_0310